Reactions with no subsystem in Pseudomonas aeruginosa (part 1 of 3)
Subsystem of Pseudomonas_aeruginosa_F63912_SEED_model (liaochen1988/Source_code_for_Pseudomonas_Metabolomics_Paper), a genome-scale metabolic model of Pseudomonas aeruginosa. It holds 426 reactions and 314 genes.

- H2O + N-Acyl-L-aspartate <=> L-Aspartate + Carboxylic acid in the cytosol_0. N-Acyl-L-aspartate amidohydrolase (EC 3.5.1.15), encoded by fig|287.6618.peg.5629.
- H2O + gly-asp-L <=> Glycine + L-Aspartate in the cytosol_0. aminopeptidase (EC 3.4.13.18), encoded by (fig|287.6618.peg.1400 or fig|287.6618.peg.1724 or fig|287.6618.peg.2410) or fig|287.6618.peg.1211 or fig|287.6618.peg.1974.
- H2O + Gly-Phe <=> Glycine + L-Phenylalanine in the cytosol_0. Gly-Phe aminopeptidase (EC 3.4.11.2), encoded by (fig|287.6618.peg.1400 or fig|287.6618.peg.1724 or fig|287.6618.peg.2410) or fig|287.6618.peg.1211 or fig|287.6618.peg.1974.
- H2O + L-alanylglycine <=> Glycine + L-Alanine in the cytosol_0. aminopeptidase (EC 3.4.13.18), encoded by (fig|287.6618.peg.1400 or fig|287.6618.peg.2410 or fig|287.6618.peg.1724) or fig|287.6618.peg.1211 or fig|287.6618.peg.1974.
- H2O + Gly-Tyr <=> Glycine + L-Tyrosine in the cytosol_0. Gly-Try aminopeptidase (EC 3.4.11.2), encoded by (fig|287.6618.peg.1400 or fig|287.6618.peg.1724 or fig|287.6618.peg.2410) or fig|287.6618.peg.1211 or fig|287.6618.peg.1974.
- H2O + Gly-Gln <=> Glycine + L-Glutamine in the cytosol_0. aminopeptidase (EC 3.4.13.18), encoded by (fig|287.6618.peg.2410 or fig|287.6618.peg.1724 or fig|287.6618.peg.1400) or fig|287.6618.peg.1211 or fig|287.6618.peg.1974.
- H2O + Gly-Cys <=> Glycine + L-Cysteine in the cytosol_0. Gly-Cys aminopeptidase (EC 3.4.11.2), encoded by (fig|287.6618.peg.1400 or fig|287.6618.peg.1724 or fig|287.6618.peg.2410) or fig|287.6618.peg.1211 or fig|287.6618.peg.1974.
- H2O + gly-glu-L <=> L-Glutamate + Glycine in the cytosol_0. methionyl aminopeptidase, encoded by (fig|287.6618.peg.2410 or fig|287.6618.peg.1724 or fig|287.6618.peg.1400) or fig|287.6618.peg.1211 or fig|287.6618.peg.1974.
- ATP + L-Glutamate + 10-Formyltetrahydrofolate => ADP + Phosphate + H+ + 10-Formyl-THF-L-glutamate in the cytosol_0. 10-Formyltetrahydrofolate:L-glutamate ligase (ADP-forming) (EC 6.3.2.12, 6.3.2.17), encoded by fig|287.6618.peg.1946 and fig|287.6618.peg.1946.
- H2O + ala-L-glu-L <=> L-Glutamate + L-Alanine in the cytosol_0. methionyl aminopeptidase, encoded by (fig|287.6618.peg.1724 or fig|287.6618.peg.2410 or fig|287.6618.peg.1400) or fig|287.6618.peg.1211 or fig|287.6618.peg.1974.
- 2-Oxoglutarate + 4-Hydroxy-L-glutamate <=> L-Glutamate + 4-Hydroxy-2-oxoglutarate in the cytosol_0. 4-Hydroxy-L-glutamate:2-oxoglutarate aminotransferase (EC 2.6.1.23), encoded by fig|287.6618.peg.5690 or fig|287.6618.peg.6184 or fig|287.6618.peg.837 or fig|287.6618.peg.276 or fig|287.6618.peg.4644.
- L-Glutamate + H+ + L-3-Cyanoalanine => H2O + CO2 + gamma-Glutamyl-3-aminopropiononitrile in the cytosol_0. gamma glutamyltranspeptidase family protein (EC 2.3.2.2), encoded by fig|287.6618.peg.374 or fig|287.6618.peg.172 or fig|287.6618.peg.4063.
- ATP + L-Glutamate + H+ <=> ADP + L-Glutamyl 1-phosphate in the cytosol_0. ATP:L-glutamate 1-phosphotransferase (EC 2.7.2.13), encoded by fig|287.6618.peg.617.
- 0.010648 Dianteisoheptadecanoylphosphatidylglycerol + 0.010648 Phosphatidylglycerol dioctadecanoyl + 0.00309647 ACP + 0.00309647 Fe2+ + 0.00309647 Tetrahydrofolate + 0.010648 Anteisoheptadecanoylcardiolipin (B. subtilis) + 0.00309647 fe3 + 0.0841036 CTP + 0.00309647 Cl- + 0.00309647 NAD + 0.00309647 Mn2+ + 0.154519 L-Phenylalanine + 0.50987 Glycine + 0.00309647 5-Methyltetrahydrofolate + 0.00309647 Co2+ + 0.285438 L-Lysine + 0.0792636 L-Histidine + 0.00309647 FAD + Protein biosynthesis + 0.0212241 dGTP + 0.010648 Diisoheptadecanoylphosphatidylethanolamine + 0.010648 Isoheptadecanoylcardiolipin (B. subtilis) + 0.219088 L-Glutamine + 0.241799 L-Isoleucine + 0.0108119 TTP + 0.135407 GTP + 0.00309647 CoA + 0.00309647 Calomide + DNA replication + 0.00309647 Ubiquinone-8 + 0.0250106 Bactoprenyl diphosphate + 0.00309647 Riboflavin + 0.00309647 Cu2+ + 0.00309647 10-Formyltetrahydrofolate + 0.0250106 core oligosaccharide lipid A + 0.0908319 UTP + 0.120677 L-Tyrosine + 0.00309647 Zn2+ + 0.0250106 Peptidoglycan polymer (n subunits) + 0.00309647 Sulfate + 0.0761465 L-Cysteine + 0.211073 L-Threonine + 0.00309647 Spermidine + 0.0472019 L-Tryptophan + 0.00309647 NADP + 0.00309647 S-Adenosyl-L-methionine + 0.179456 L-Serine + 0.0212241 dCTP + 0.184355 L-Proline + 0.010648 phosphatidylethanolamine dioctadecanoyl + 0.200831 L-Aspartate + 0.00309647 2-Demethylmenaquinone 8 + 0.00309647 Menaquinone 8 + 0.00309647 K+ + 0.0108119 dATP + 0.010648 Stearoylcardiolipin (B. subtilis) + 0.00309647 GSH + 0.219088 L-Glutamate + 0.010648 Diisoheptadecanoylphosphatidylglycerol + 0.00309647 Ca2+ + 0.00309647 Mg + RNA transcription + 40.1102 ATP + 35.5403 H2O + 0.00309647 TPP + 0.200831 L-Asparagine + 0.00309647 Heme + 0.00309647 Siroheme + 0.127801 L-Methionine + 0.352233 L-Valine + 0.00309647 Putrescine + 0.375389 L-Leucine + 0.010648 Dianteisoheptadecanoylphosphatidylethanolamine + 0.427934 L-Alanine + 0.00309647 Pyridoxal phosphate + 0.246697 L-Arginine => 0.00309647 Cobinamide + 40 ADP + 40 H+ + Biomass + 0.00309647 apo-ACP + 39.9969 Phosphate + 0.00309647 Dimethylbenzimidazole + 0.48459 PPi + 0.0250106 Peptidoglycan polymer (n-1 subunits) in the cytosol_0. GramNegativeBiomass auto biomass, no gene assigned.
- Undecaprenyl-diphospho-N-acetylmuramoyl--N-acetylglucosamine-L-ala-D-glu-meso-2-6-diaminopimeloyl-D-ala-D-ala + Peptidoglycan polymer (n-1 subunits) <=> Bactoprenyl diphosphate + Peptidoglycan polymer (n subunits) in the cytosol_0. Peptidoglycan subunit synthesis, encoded by fig|287.6618.peg.5396 or fig|287.6618.peg.5764.
- H2O + ala-L-Thr-L <=> L-Alanine + L-Threonine in the cytosol_0. methionyl aminopeptidase, encoded by (fig|287.6618.peg.1724 or fig|287.6618.peg.2410 or fig|287.6618.peg.1400) or fig|287.6618.peg.1211 or fig|287.6618.peg.1974.
- H2O + Ala-Gln <=> L-Alanine + L-Glutamine in the cytosol_0. aminopeptidase (EC 3.4.13.18), encoded by (fig|287.6618.peg.2410 or fig|287.6618.peg.1724 or fig|287.6618.peg.1400) or fig|287.6618.peg.1211 or fig|287.6618.peg.1974.
- H2O + ala-L-asp-L <=> L-Alanine + L-Aspartate in the cytosol_0. aminopeptidase (EC 3.4.13.18), encoded by (fig|287.6618.peg.1724 or fig|287.6618.peg.2410 or fig|287.6618.peg.1400) or fig|287.6618.peg.1211 or fig|287.6618.peg.1974.
- H2O + Ala-His <=> L-Alanine + L-Histidine in the cytosol_0. aminopeptidase (EC 3.4.13.18), encoded by (fig|287.6618.peg.1400 or fig|287.6618.peg.1724 or fig|287.6618.peg.2410) or fig|287.6618.peg.1211 or fig|287.6618.peg.1974.
- H2O + H+ + met-L-ala-L <=> L-Alanine + L-Methionine in the cytosol_0. methionyl aminopeptidase, encoded by (fig|287.6618.peg.1400 or fig|287.6618.peg.1724 or fig|287.6618.peg.2410) or fig|287.6618.peg.1211 or fig|287.6618.peg.1974.
- H2O + Gly-Met <=> Glycine + L-Methionine in the cytosol_0. aminopeptidase (EC 3.4.13.18), encoded by (fig|287.6618.peg.1400 or fig|287.6618.peg.1724 or fig|287.6618.peg.2410) or fig|287.6618.peg.1211 or fig|287.6618.peg.1974.
- H2O + Gly-Leu <=> Glycine + L-Leucine in the cytosol_0. Gly-Leu aminopeptidase (EC 3.4.11.2), encoded by (fig|287.6618.peg.1400 or fig|287.6618.peg.2410 or fig|287.6618.peg.1724) or fig|287.6618.peg.1211 or fig|287.6618.peg.1974.
- H2O + Glycodeoxycholate <=> Glycine + Deoxycholate in the cytosol_0. Glycodeoxycholate amidohydrolase (EC 3.5.1.24), encoded by fig|287.6618.peg.4708 or fig|287.6618.peg.6242 or fig|287.6618.peg.5658 or fig|287.6618.peg.6296.
- H2O + gly-asn-L <=> Glycine + L-Asparagine in the cytosol_0. methionyl aminopeptidase, encoded by (fig|287.6618.peg.1400 or fig|287.6618.peg.1724 or fig|287.6618.peg.2410) or fig|287.6618.peg.1211 or fig|287.6618.peg.1974.
- H2O + Taurodeoxycholate <=> Taurine + Deoxycholate in the cytosol_0. Taurodeoxycholate amidohydrolase (EC 3.5.1.24), encoded by fig|287.6618.peg.6242 or fig|287.6618.peg.5658 or fig|287.6618.peg.6296 or fig|287.6618.peg.4708.
- H2O + H+ + N(alpha)-Benzyloxycarbonyl-L-leucine <=> CO2 + L-Leucine + Phenylcarbinol in the cytosol_0. N(alpha)-Benzyloxycarbonyl-L-leucine urethanehydrolase (EC 3.5.1.64), encoded by fig|287.6618.peg.5809.
- H2O + 2 NAD + L-Histidinol <=> 2 NADH + 3 H+ + L-Histidine in the cytosol_0. L-Histidinol:NAD+ oxidoreductase (EC 1.1.1.23), encoded by fig|287.6618.peg.5014.
- L-Glutamine + D-Glutamyl-peptide <=> NH3 + 5-L-Glutamyl-D-glutamyl-peptide in the cytosol_0. L-Glutamine:D-glutamyl-peptide 5-glutamyltransferase (EC 2.3.2.1), encoded by fig|287.6618.peg.2194.
- ATP + L-Tyrosine + L-Cysteine + 1-deoxy-D-xylulose5-phosphate => H2O + CO2 + PPi + AMP + L-Alanine + 2 H+ + 4-Methyl-5--2-phosphoethyl-thiazole + 4-Hydroxy-benzylalcohol in the cytosol_0. thiazole phosphate synthesis, encoded by fig|287.6618.peg.394 and (fig|287.6618.peg.3302 or fig|287.6618.peg.2105) and unknown genes.
- O2 + L-Phenylalanine + Tetrahydrobiopterin => L-Tyrosine + 4a-Hydroxytetrahydrobiopterin in the cytosol_0. L phenylalanine tetrahydrobiopterin oxygen oxidoreductase4 hydroxylating (EC 1.14.16.1), encoded by fig|287.6618.peg.4642.
- 4a-Hydroxytetrahydrobiopterin <=> H2O + Dihydrobiopterin in the cytosol_0. 4a-hydroxytetrahydrobiopterin hydro-lyase (EC 4.2.1.96), encoded by fig|287.6618.peg.4643.
- H2O + Acyl-CoA <=> CoA + Carboxylic acid + 2 H+ in the cytosol_0. Acyl-CoA hydrolase (EC 3.1.2.18, 3.1.2.19, 3.1.2.20), encoded by fig|287.6618.peg.6277 or fig|287.6618.peg.1313 or fig|287.6618.peg.2471.
- H2O + Amide <=> NH3 + Carboxylic acid in the cytosol_0. rxn07056 (EC 3.5.1.1, 3.5.1.12, 3.5.1.19), encoded by fig|287.6618.peg.1459 or fig|287.6618.peg.302.
- 2 H2O + 2 H+ + Methylenediurea <=> CO2 + 2 NH3 + N-(Hydroxymethyl)urea in the cytosol_0. Methylenediurea aminohydrolase (EC 3.5.3.21), encoded by fig|287.6618.peg.3888.
- H2O + N-(Aminomethyl)urea <=> NH3 + N-(Hydroxymethyl)urea in the cytosol_0. N-(Aminomethyl)urea aminohydrolase (EC 3.5.3.21), encoded by fig|287.6618.peg.3888.
- ATP + CoA + fa6 => PPi + AMP + fa6coa in the cytosol_0. FACOAL160(ISO) (EC 6.2.1.3), encoded by fig|287.6618.peg.3776 or fig|287.6618.peg.1752 or fig|287.6618.peg.1180 or fig|287.6618.peg.1753.
- fa6coa + 1-isohexadecanoyl-sn-glycerol 3-phosphate => CoA + H+ + 1,2-diisohexadecanoyl-sn-glycerol 3-phosphate in the cytosol_0. isohexadecanoyl-1-acylglycerol-3-phosphate O-acyltransferase (EC 2.3.1.51), encoded by fig|287.6618.peg.371.
- CTP + 1,2-diisohexadecanoyl-sn-glycerol 3-phosphate <=> PPi + H+ + CDP-1,2-diisohexadecanoylglycerol in the cytosol_0. isohexadecanoyl-phosphatidate cytidylyltransferase (EC 2.7.7.41), encoded by fig|287.6618.peg.2700 or fig|287.6618.peg.1406.
- L-Serine + CDP-1,2-diisohexadecanoylglycerol => CMP + 2 H+ + Diisohexadecanoylphosphatidylserine in the cytosol_0. isohexadecanoyl-CDPdiacylglycerol-serine O-phosphatidyltransferase (EC 2.7.8.8), encoded by fig|287.6618.peg.5388.
- 2 H+ + Diisohexadecanoylphosphatidylserine <=> CO2 + Diisohexadecanoylphosphatidylethanolamine in the cytosol_0. isohexadecanoyl-phosphatidylserine decarboxylase (EC 4.1.1.65), encoded by fig|287.6618.peg.5668.
- Glycerol-3-phosphate + CDP-1,2-diisohexadecanoylglycerol <=> CMP + Diisohexadecanoylphosphatidylglycerophosphate in the cytosol_0. isohexadecanoyl-CDPdiacylglycerol:sn-glycerol-3-phosphate 3-phosphatidyltransferase (EC 2.7.8.5), encoded by fig|287.6618.peg.2586.
- H2O + Diisohexadecanoylphosphatidylglycerophosphate => Phosphate + H+ + Diisohexadecanoylphosphatidylglycerol in the cytosol_0. isohexadecanoyl-Phosphatidylglycerophosphate phosphohydrolase (EC 3.1.3.27), encoded by fig|287.6618.peg.958.
- ATP + 1,2-Diisohexadecanoyl-sn-glycerol <=> ADP + 1,2-diisohexadecanoyl-sn-glycerol 3-phosphate in the cytosol_0. isohexadecanoyl-Diacylglycerol kinase (EC 2.7.1.107), encoded by fig|287.6618.peg.1454.
- Glycerol-3-phosphate + fa6coa => CoA + 1-isohexadecanoyl-sn-glycerol 3-phosphate in the cytosol_0. isohexadecanoyl-glycerol-3-phosphate O-acyltransferase (EC 2.3.1.15), encoded by fig|287.6618.peg.1384.
- CoA + 2 H+ + 14-methyl-pentadecanoyl-ACP <=> fa6coa + ACP in the cytosol_0. 14-methyl-pentadecanoyl-ACP:[acyl-carrier-protein] transferase (EC 2.3.1.0), encoded by fig|287.6618.peg.2094 or fig|287.6618.peg.219.
- CoA + Myristoyl-ACP <=> Myristoyl-CoA + ACP in the cytosol_0. Acyl carrier protein acetyltransferase, encoded by fig|287.6618.peg.219 or fig|287.6618.peg.2094.
- Glycerol-3-phosphate + Myristoyl-CoA => CoA + 1-tetradecanoyl-sn-glycerol 3-phosphate in the cytosol_0. myristoyl-glycerol-3-phosphate O-acyltransferase (EC 2.3.1.15), encoded by fig|287.6618.peg.1384.
- H+ + Myristoyl-ACP + 1-tetradecanoyl-sn-glycerol 3-phosphate => ACP + 1,2-ditetradecanoyl-sn-glycerol 3-phosphate in the cytosol_0. 1-tetradecanoyl-sn-glycerol 3-phosphate O-acyltransferase (n-C14:0) (EC 2.3.1.51), encoded by fig|287.6618.peg.371.
- CoA + H+ + Octodecanoyl-ACP <=> strcoa + ACP in the cytosol_0. stearyl-ACP:[acyl-carrier-protein] transferase (EC 2.3.1.3), encoded by fig|287.6618.peg.2094 or fig|287.6618.peg.219.
- H+ + strcoa + 1-octadecanoyl-sn-glycerol 3-phosphate => CoA + 1,2-dioctadecanoyl-sn-glycerol 3-phosphate in the cytosol_0. stearoyl-1-acylglycerol-3-phosphate O-acyltransferase (EC 2.3.1.51), encoded by fig|287.6618.peg.371.
- CTP + 1,2-dioctadecanoyl-sn-glycerol 3-phosphate <=> PPi + H+ + CDP-1,2-dioctadecanoylglycerol in the cytosol_0. CDP-diacylglycerol synthetase (n-C18:0) (EC 2.7.7.41), encoded by fig|287.6618.peg.2700 or fig|287.6618.peg.1406.
- L-Serine + CDP-1,2-dioctadecanoylglycerol => CMP + 2 H+ + phosphatidylserine dioctadecanoyl in the cytosol_0. Phosphatidylserine syntase (n-C18:0) (EC 2.7.8.8), encoded by fig|287.6618.peg.5388.
- 2 H+ + phosphatidylserine dioctadecanoyl <=> CO2 + phosphatidylethanolamine dioctadecanoyl in the cytosol_0. Phosphatidylserine decarboxylase (n-C18:0) (EC 4.1.1.65), encoded by fig|287.6618.peg.5668.
- Glycerol-3-phosphate + CDP-1,2-dioctadecanoylglycerol <=> CMP + Phosphatidylglycerophosphate dioctadecanoyl in the cytosol_0. Phosphatidylglycerol synthase (n-C18:0) (EC 2.7.8.5), encoded by fig|287.6618.peg.2586.
- H2O + Phosphatidylglycerophosphate dioctadecanoyl => Phosphate + H+ + Phosphatidylglycerol dioctadecanoyl in the cytosol_0. phosphatidylglycerol phosphate phosphatase (n-C18:0) (EC 3.1.3.27), encoded by fig|287.6618.peg.958.
- 2 Phosphatidylglycerol dioctadecanoyl => Stearoylcardiolipin (B. subtilis) + Glycerol in the cytosol_0. stearoyl-cardiolipin synthase, encoded by unknown gene.
- ATP + 1,2-Diacyl-sn-glycerol dioctadecanoyl <=> ADP + 1,2-dioctadecanoyl-sn-glycerol 3-phosphate in the cytosol_0. diacylglycerol kinase (n-C18:0) (EC 2.7.1.107), encoded by fig|287.6618.peg.1454.
- CoA + 2 H+ + 13-methyl-tetra-decanoyl-ACP <=> fa3coa + ACP in the cytosol_0. 13-methyl-tetra-decanoyl-ACP:[acyl-carrier-protein] transferase (EC 2.3.1.0), encoded by fig|287.6618.peg.219 or fig|287.6618.peg.2094.
- Glycerol-3-phosphate + fa3coa => CoA + 1-isopentadecanoyl-sn-glycerol 3-phosphate in the cytosol_0. isopentadecanoyl-glycerol-3-phosphate O-acyltransferase (EC 2.3.1.15), encoded by fig|287.6618.peg.1384.
- fa3coa + 1-isopentadecanoyl-sn-glycerol 3-phosphate => CoA + H+ + 1,2-diisopentadecanoyl-sn-glycerol 3-phosphate in the cytosol_0. isopentadecanoyl-1-acylglycerol-3-phosphate O-acyltransferase (EC 2.3.1.51), encoded by fig|287.6618.peg.371.
- ATP + 1,2-Diisopentadecanoyl-sn-glycerol <=> ADP + 1,2-diisopentadecanoyl-sn-glycerol 3-phosphate in the cytosol_0. isopentadecanoyl-Diacylglycerol kinase (EC 2.7.1.107), encoded by fig|287.6618.peg.1454.
- CTP + 1,2-diisopentadecanoyl-sn-glycerol 3-phosphate <=> PPi + H+ + CDP-1,2-diisopentadecanoylglycerol in the cytosol_0. isopentadecanoyl-phosphatidate cytidylyltransferase (EC 2.7.7.41), encoded by fig|287.6618.peg.2700 or fig|287.6618.peg.1406.
- Glycerol-3-phosphate + CDP-1,2-diisopentadecanoylglycerol <=> CMP + Diisopentadecanoylphosphatidylglycerophosphate in the cytosol_0. isopentadecanoyl-CDPdiacylglycerol:sn-glycerol-3-phosphate 3-phosphatidyltransferase (EC 2.7.8.5), encoded by fig|287.6618.peg.2586.
- H2O + Diisopentadecanoylphosphatidylglycerophosphate => Phosphate + H+ + Diisopentadecanoylphosphatidylglycerol in the cytosol_0. isopentadecanoyl-Phosphatidylglycerophosphate phosphohydrolase (EC 3.1.3.27), encoded by fig|287.6618.peg.958.
- L-Serine + CDP-1,2-diisopentadecanoylglycerol => CMP + 2 H+ + Diisopentadecanoylphosphatidylserine in the cytosol_0. isopentadecanoyl-CDPdiacylglycerol-serine O-phosphatidyltransferase (EC 2.7.8.8), encoded by fig|287.6618.peg.5388.
- 2 H+ + Diisopentadecanoylphosphatidylserine <=> CO2 + Diisopentadecanoylphosphatidylethanolamine in the cytosol_0. isopentadecanoyl-phosphatidylserine decarboxylase (EC 4.1.1.65), encoded by fig|287.6618.peg.5668.
- 2-Methylbutyryl-CoA + ACP <=> CoA + H+ + 2-methylbutyryl-ACP in the cytosol_0. 2-methylbutanoyl-CoA:[acyl-carrier-protein] transferase (EC 2.3.1.0), encoded by fig|287.6618.peg.219 or fig|287.6618.peg.2094.
- Malonyl-acyl-carrierprotein- + 2-methylbutyryl-ACP => CO2 + ACP + 4-methyl-3-oxo-hexanoyl-ACP in the cytosol_0. 4-methyl-3-oxo-hexanoyl-ACP:malonyl-[acyl-carrier-protein] C-acyltransferase (decarboxylating) (EC 2.3.1.0), encoded by fig|287.6618.peg.1714 and (fig|287.6618.peg.2098 or fig|287.6618.peg.4026).
- Isobutyryl-CoA + ACP <=> CoA + H+ + isobutyryl-ACP in the cytosol_0. 2-methylpropionyl-CoA:[acyl-carrier-protein] transferase (EC 2.3.1.0), encoded by fig|287.6618.peg.2094 or fig|287.6618.peg.219.
- Malonyl-acyl-carrierprotein- + isobutyryl-ACP => CO2 + ACP + 4-methyl-3-oxo-pentanoyl-ACP in the cytosol_0. 2-methylpropionyl-ACP:malonyl-[acyl-carrier-protein] C-acyltransferase (decarboxylating) (EC 2.3.1.0), encoded by fig|287.6618.peg.1714 and (fig|287.6618.peg.4026 or fig|287.6618.peg.2098).
- CoA + 2 H+ + 14-methyl-hexa-decanoyl-ACP <=> fa12coa + ACP in the cytosol_0. 14-methyl-hexa-decanoyl-ACP:[acyl-carrier-protein] transferase (EC 2.3.1.0), encoded by fig|287.6618.peg.2094 or fig|287.6618.peg.219.
- fa12coa + 1-anteisoheptadecanoyl-sn-glycerol 3-phosphate => CoA + H+ + 1,2-dianteisoheptadecanoyl-sn-glycerol 3-phosphate in the cytosol_0. anteisoheptadecanoyl-1-acylglycerol-3-phosphate O-acyltransferase (EC 2.3.1.51), encoded by fig|287.6618.peg.371.
- ATP + 1,2-Dianteisoheptadecanoyl-sn-glycerol <=> ADP + 1,2-dianteisoheptadecanoyl-sn-glycerol 3-phosphate in the cytosol_0. anteisoheptadecanoyl-Diacylglycerol kinase (EC 2.7.1.107), encoded by fig|287.6618.peg.1454.
- CTP + 1,2-dianteisoheptadecanoyl-sn-glycerol 3-phosphate <=> PPi + H+ + CDP-1,2-dianteisoheptadecanoylglycerol in the cytosol_0. anteisoheptadecanoyl-phosphatidate cytidylyltransferase (EC 2.7.7.41), encoded by fig|287.6618.peg.1406 or fig|287.6618.peg.2700.
- L-Serine + CDP-1,2-dianteisoheptadecanoylglycerol => CMP + 2 H+ + Dianteisoheptadecanoylphosphatidylserine in the cytosol_0. anteisoheptadecanoyl-CDPdiacylglycerol-serine O-phosphatidyltransferase (EC 2.7.8.8), encoded by fig|287.6618.peg.5388.
- 2 H+ + Dianteisoheptadecanoylphosphatidylserine <=> CO2 + Dianteisoheptadecanoylphosphatidylethanolamine in the cytosol_0. anteisoheptadecanoyl-phosphatidylserine decarboxylase (EC 4.1.1.65), encoded by fig|287.6618.peg.5668.
- Glycerol-3-phosphate + CDP-1,2-dianteisoheptadecanoylglycerol <=> CMP + Dianteisoheptadecanoylphosphatidylglycerophosphate in the cytosol_0. anteisoheptadecanoyl-CDPdiacylglycerol:sn-glycerol-3-phosphate 3-phosphatidyltransferase (EC 2.7.8.5), encoded by fig|287.6618.peg.2586.
- H2O + Dianteisoheptadecanoylphosphatidylglycerophosphate => Phosphate + H+ + Dianteisoheptadecanoylphosphatidylglycerol in the cytosol_0. anteisoheptadecanoyl-Phosphatidylglycerophosphate phosphohydrolase (EC 3.1.3.27), encoded by fig|287.6618.peg.958.
- 2 Dianteisoheptadecanoylphosphatidylglycerol => Anteisoheptadecanoylcardiolipin (B. subtilis) + Glycerol in the cytosol_0. anteisoheptadecanoyl-cardiolipin synthase, encoded by unknown gene.
- Glycerol-3-phosphate + fa12coa => CoA + 1-anteisoheptadecanoyl-sn-glycerol 3-phosphate in the cytosol_0. anteisoheptadecanoyl-glycerol-3-phosphate O-acyltransferase (EC 2.3.1.15), encoded by fig|287.6618.peg.1384.
- CoA + 2 H+ + 12-methyl-tetra-decanoyl-ACP <=> fa4coa + ACP in the cytosol_0. 12-methyl-tetra-decanoyl-ACP:[acyl-carrier-protein] transferase (EC 2.3.1.0), encoded by fig|287.6618.peg.2094 or fig|287.6618.peg.219.
- Glycerol-3-phosphate + fa4coa => CoA + 1-anteisopentadecanoyl-sn-glycerol 3-phosphate in the cytosol_0. anteisopentadecanoyl-glycerol-3-phosphate O-acyltransferase (EC 2.3.1.15), encoded by fig|287.6618.peg.1384.
- fa4coa + 1-anteisopentadecanoyl-sn-glycerol 3-phosphate => CoA + H+ + 1,2-dianteisopentadecanoyl-sn-glycerol 3-phosphate in the cytosol_0. anteisopentadecanoyl-1-acylglycerol-3-phosphate O-acyltransferase (EC 2.3.1.51), encoded by fig|287.6618.peg.371.
- CTP + 1,2-dianteisopentadecanoyl-sn-glycerol 3-phosphate <=> PPi + H+ + CDP-1,2-dianteisopentadecanoylglycerol in the cytosol_0. anteisopentadecanoyl-phosphatidate cytidylyltransferase (EC 2.7.7.41), encoded by fig|287.6618.peg.1406 or fig|287.6618.peg.2700.
- L-Serine + CDP-1,2-dianteisopentadecanoylglycerol => CMP + 2 H+ + Dianteisopentadecanoylphosphatidylserine in the cytosol_0. anteisopentadecanoyl-CDPdiacylglycerol-serine O-phosphatidyltransferase (EC 2.7.8.8), encoded by fig|287.6618.peg.5388.
- 2 H+ + Dianteisopentadecanoylphosphatidylserine <=> CO2 + Dianteisopentadecanoylphosphatidylethanolamine in the cytosol_0. anteisopentadecanoyl-phosphatidylserine decarboxylase (EC 4.1.1.65), encoded by fig|287.6618.peg.5668.
- Glycerol-3-phosphate + CDP-1,2-dianteisopentadecanoylglycerol <=> CMP + Dianteisopentadecanoylphosphatidylglycerophosphate in the cytosol_0. anteisopentadecanoyl-CDPdiacylglycerol:sn-glycerol-3-phosphate 3-phosphatidyltransferase (EC 2.7.8.5), encoded by fig|287.6618.peg.2586.
- H2O + Dianteisopentadecanoylphosphatidylglycerophosphate => Phosphate + H+ + Dianteisopentadecanoylphosphatidylglycerol in the cytosol_0. anteisopentadecanoyl-Phosphatidylglycerophosphate phosphohydrolase (EC 3.1.3.27), encoded by fig|287.6618.peg.958.
- ATP + 1,2-Dianteisopentadecanoyl-sn-glycerol <=> ADP + 1,2-dianteisopentadecanoyl-sn-glycerol 3-phosphate in the cytosol_0. anteisopentadecanoyl-Diacylglycerol kinase (EC 2.7.1.107), encoded by fig|287.6618.peg.1454.
- CoA + 2 H+ + 12-methyl-tridecanoyl-ACP <=> fa1coa + ACP in the cytosol_0. 12-methyl-tridecanoyl-ACP:[acyl-carrier-protein] transferase (EC 2.3.1.0), encoded by fig|287.6618.peg.2094 or fig|287.6618.peg.219.
- fa1coa + 1-isotetradecanoyl-sn-glycerol 3-phosphate => CoA + H+ + 1,2-diisotetradecanoyl-sn-glycerol 3-phosphate in the cytosol_0. isotetradecanoyl-1-acylglycerol-3-phosphate O-acyltransferase (EC 2.3.1.51), encoded by fig|287.6618.peg.371.
- CTP + 1,2-diisotetradecanoyl-sn-glycerol 3-phosphate <=> PPi + H+ + CDP-1,2-diisotetradecanoylglycerol in the cytosol_0. isotetradecanoyl-phosphatidate cytidylyltransferase (EC 2.7.7.41), encoded by fig|287.6618.peg.2700 or fig|287.6618.peg.1406.
- L-Serine + CDP-1,2-diisotetradecanoylglycerol => CMP + 2 H+ + Diisotetradecanoylphosphatidylserine in the cytosol_0. isotetradecanoyl-CDPdiacylglycerol-serine O-phosphatidyltransferase (EC 2.7.8.8), encoded by fig|287.6618.peg.5388.
- 2 H+ + Diisotetradecanoylphosphatidylserine <=> CO2 + Diisotetradecanoylphosphatidylethanolamine in the cytosol_0. isotetradecanoyl-phosphatidylserine decarboxylase (EC 4.1.1.65), encoded by fig|287.6618.peg.5668.
- Glycerol-3-phosphate + CDP-1,2-diisotetradecanoylglycerol <=> CMP + Diisotetradecanoylphosphatidylglycerophosphate in the cytosol_0. isotetradecanoyl-CDPdiacylglycerol:sn-glycerol-3-phosphate 3-phosphatidyltransferase (EC 2.7.8.5), encoded by fig|287.6618.peg.2586.
- H2O + Diisotetradecanoylphosphatidylglycerophosphate => Phosphate + H+ + Diisotetradecanoylphosphatidylglycerol in the cytosol_0. isotetradecanoyl-Phosphatidylglycerophosphate phosphohydrolase (EC 3.1.3.27), encoded by fig|287.6618.peg.958.
- ATP + 1,2-Diisotetradecanoyl-sn-glycerol <=> ADP + 1,2-diisotetradecanoyl-sn-glycerol 3-phosphate in the cytosol_0. isotetradecanoyl-Diacylglycerol kinase (EC 2.7.1.107), encoded by fig|287.6618.peg.1454.
- Glycerol-3-phosphate + fa1coa => CoA + 1-isotetradecanoyl-sn-glycerol 3-phosphate in the cytosol_0. isotetradecanoyl-glycerol-3-phosphate O-acyltransferase (EC 2.3.1.15), encoded by fig|287.6618.peg.1384.
- CoA + 2 H+ + 15-methyl-hexa-decanoyl-ACP <=> fa11coa + ACP in the cytosol_0. 15-methyl-hexa-decanoyl-ACP:[acyl-carrier-protein] transferase (EC 2.3.1.0), encoded by fig|287.6618.peg.2094 or fig|287.6618.peg.219.
- Glycerol-3-phosphate + fa11coa => CoA + 1-isoheptadecanoyl-sn-glycerol 3-phosphate in the cytosol_0. isoheptadecanoyl-glycerol-3-phosphate O-acyltransferase (EC 2.3.1.15), encoded by fig|287.6618.peg.1384.
- fa11coa + 1-isoheptadecanoyl-sn-glycerol 3-phosphate => CoA + H+ + 1,2-diisoheptadecanoyl-sn-glycerol 3-phosphate in the cytosol_0. isoheptadecanoyl-1-acylglycerol-3-phosphate O-acyltransferase (EC 2.3.1.51), encoded by fig|287.6618.peg.371.
- ATP + 1,2-Diisoheptadecanoyl-sn-glycerol <=> ADP + 1,2-diisoheptadecanoyl-sn-glycerol 3-phosphate in the cytosol_0. isoheptadecanoyl-Diacylglycerol kinase (EC 2.7.1.107), encoded by fig|287.6618.peg.1454.
- CTP + 1,2-diisoheptadecanoyl-sn-glycerol 3-phosphate <=> PPi + H+ + CDP-1,2-diisoheptadecanoylglycerol in the cytosol_0. isoheptadecanoyl-phosphatidate cytidylyltransferase (EC 2.7.7.41), encoded by fig|287.6618.peg.1406 or fig|287.6618.peg.2700.
- L-Serine + CDP-1,2-diisoheptadecanoylglycerol => CMP + 2 H+ + Diisoheptadecanoylphosphatidylserine in the cytosol_0. isoheptadecanoyl-CDPdiacylglycerol-serine O-phosphatidyltransferase (EC 2.7.8.8), encoded by fig|287.6618.peg.5388.
- 2 H+ + Diisoheptadecanoylphosphatidylserine <=> CO2 + Diisoheptadecanoylphosphatidylethanolamine in the cytosol_0. isoheptadecanoyl-phosphatidylserine decarboxylase (EC 4.1.1.65), encoded by fig|287.6618.peg.5668.
- Glycerol-3-phosphate + CDP-1,2-diisoheptadecanoylglycerol <=> CMP + Diisoheptadecanoylphosphatidylglycerophosphate in the cytosol_0. isoheptadecanoyl-CDPdiacylglycerol:sn-glycerol-3-phosphate 3-phosphatidyltransferase (EC 2.7.8.5), encoded by fig|287.6618.peg.2586.
- H2O + Diisoheptadecanoylphosphatidylglycerophosphate => Phosphate + H+ + Diisoheptadecanoylphosphatidylglycerol in the cytosol_0. isoheptadecanoyl-Phosphatidylglycerophosphate phosphohydrolase (EC 3.1.3.27), encoded by fig|287.6618.peg.958.
- 2 Diisoheptadecanoylphosphatidylglycerol => Isoheptadecanoylcardiolipin (B. subtilis) + Glycerol in the cytosol_0. isoheptadecanoyl-cardiolipin synthase, encoded by unknown gene.
- Isovaleryl-CoA + ACP <=> CoA + H+ + isovaleryl-ACP in the cytosol_0. 3-methylbutanoyl-CoA:[acyl-carrier-protein] transferase (EC 2.3.1.0), encoded by fig|287.6618.peg.2094 or fig|287.6618.peg.219.
- Malonyl-acyl-carrierprotein- + isovaleryl-ACP => CO2 + ACP + 5-methyl-3-oxo-hexanoyl-ACP in the cytosol_0. 3-methylbutanoyl-ACP:malonyl-[acyl-carrier-protein] C-acyltransferase (decarboxylating) (EC 2.3.1.0), encoded by (fig|287.6618.peg.2098 or fig|287.6618.peg.4026) and fig|287.6618.peg.1714.
- H2O + Myristoyl-ACP + ACP + CO2 + 2 NADP => Malonyl-acyl-carrierprotein- + Dodecanoyl-ACP + 2 NADPH + 2 H+ in the cytosol_0. fatty-acyl-ACP synthase (n-C14:0ACP), mitochondrial, encoded by unknown gene.
- H+ + Dodecanoyl-ACP + 1-dodecanoyl-sn-glycerol 3-phosphate => ACP + 1,2-didodecanoyl-sn-glycerol 3-phosphate in the cytosol_0. 1-tetradecanoyl-sn-glycerol 3-phosphate O-acyltransferase (n-C12:0) (EC 2.3.1.51), encoded by fig|287.6618.peg.371.
- CTP + 1,2-didodecanoyl-sn-glycerol 3-phosphate <=> PPi + H+ + CDP-1,2-didodecanoylglycerol in the cytosol_0. CDP-diacylglycerol synthetase (n-C12:0) (EC 2.7.7.41), encoded by fig|287.6618.peg.2700 or fig|287.6618.peg.1406.
- L-Serine + CDP-1,2-didodecanoylglycerol => CMP + 2 H+ + phosphatidylserine didodecanoyl in the cytosol_0. Phosphatidylserine syntase (n-C12:0) (EC 2.7.8.8), encoded by fig|287.6618.peg.5388.
- 2 H+ + phosphatidylserine didodecanoyl <=> CO2 + phosphatidylethanolamine didodecanoyl in the cytosol_0. Phosphatidylserine decarboxylase (n-C12:0) (EC 4.1.1.65), encoded by fig|287.6618.peg.5668.
- Glycerol-3-phosphate + CDP-1,2-didodecanoylglycerol <=> CMP + Phosphatidylglycerophosphate didodecanoyl in the cytosol_0. Phosphatidylglycerol synthase (n-C12:0) (EC 2.7.8.5), encoded by fig|287.6618.peg.2586.
- H2O + Phosphatidylglycerophosphate didodecanoyl => Phosphate + H+ + Phosphatidylglycerol didodecanoyl in the cytosol_0. phosphatidylglycerol phosphate phosphatase (n-C14:0) (EC 3.1.3.27), encoded by fig|287.6618.peg.958.
- ATP + 1,2-Diacyl-sn-glycerol didodecanoyl <=> ADP + 1,2-didodecanoyl-sn-glycerol 3-phosphate in the cytosol_0. diacylglycerol kinase (n-C12:0) (EC 2.7.1.107), encoded by fig|287.6618.peg.1454.
- Glycerol-3-phosphate + Dodecanoyl-ACP => ACP + 1-dodecanoyl-sn-glycerol 3-phosphate in the cytosol_0. glycerol-3-phosphate acyltransferase (C12:0) (EC 2.3.1.15), encoded by fig|287.6618.peg.1384.
- H2O + 1-dodecanoyl-sn-glycerol 3-phosphate <=> H+ + Glycerol-3-phosphate + ddca in the cytosol_0. Lysophospholipase L1 (2-acylglycerophosphotidate, n-C12:0) (periplasm) (EC 3.1.1.5), encoded by fig|287.6618.peg.1751 or fig|287.6618.peg.318.
- H2O + 2-dodecanoyl-sn-glycerol 3-phosphate <=> 2 H+ + Glycerol-3-phosphate + ddca in the cytosol_0. Lysophospholipase L2 (2-acylglycerophosphotidate, n-C12:0) (EC 3.1.1.5), encoded by fig|287.6618.peg.318 or fig|287.6618.peg.1751.
- H2O + 2-octadec-11-enoyl-sn-glycerol 3-phosphate <=> 2 H+ + Glycerol-3-phosphate + octadecenoate in the cytosol_0. Lysophospholipase L2 (2-acylglycerophosphotidate, n-C18:1) (EC 3.1.1.5), encoded by fig|287.6618.peg.1751 or fig|287.6618.peg.318.
- H2O + 1-octadec-11-enoyl-sn-glycerol 3-phosphate <=> 2 H+ + Glycerol-3-phosphate + octadecenoate in the cytosol_0. Lysophospholipase L1 (2-acylglycerophosphotidate, n-C18:1) (periplasm) (EC 3.1.1.5), encoded by fig|287.6618.peg.1751 or fig|287.6618.peg.318.
- H2O + 1-hexadecanoyl-sn-glycerol 3-phosphate <=> 2 H+ + Glycerol-3-phosphate + Palmitate in the cytosol_0. Lysophospholipase L1 (2-acylglycerophosphotidate, n-C16:0) (periplasm) (EC 3.1.1.5), encoded by fig|287.6618.peg.318 or fig|287.6618.peg.1751.
- H+ + Glycerol-3-phosphate + Octadecanoyl-ACP => ACP + 1-octadecanoyl-sn-glycerol 3-phosphate in the cytosol_0. glycerol-3-phosphate acyltransferase (C18:0) (EC 2.3.1.15), encoded by fig|287.6618.peg.1384.
- H2O + 1-octadecanoyl-sn-glycerol 3-phosphate <=> H+ + Glycerol-3-phosphate + ocdca in the cytosol_0. Lysophospholipase L1 (2-acylglycerophosphotidate, n-C18:0) (periplasm) (EC 3.1.1.5), encoded by fig|287.6618.peg.1751 or fig|287.6618.peg.318.
- Glycerol-3-phosphate + CDP-1,2-dihexadecanoylglycerol <=> CMP + Phosphatidylglycerophosphate dihexadecanoyl in the cytosol_0. Phosphatidylglycerol synthase (n-C16:0) (EC 2.7.8.5), encoded by fig|287.6618.peg.2586.
- H2O + Phosphatidylglycerophosphate dihexadecanoyl => Phosphate + H+ + Phosphatidylglycerol dihexadecanoyl in the cytosol_0. phosphatidylglycerol phosphate phosphatase (n-C16:0) (EC 3.1.3.27), encoded by fig|287.6618.peg.958.
- Glycerol-3-phosphate + CDP-1,2-dioctadec-11-enoylglycerol <=> CMP + Phosphatidylglycerophosphate dioctadec-11-enoyl in the cytosol_0. Phosphatidylglycerol synthase (n-C18:1) (EC 2.7.8.5), encoded by fig|287.6618.peg.2586.
- H2O + Phosphatidylglycerophosphate dioctadec-11-enoyl => Phosphate + H+ + Phosphatidylglycerol dioctadec-11-enoyl in the cytosol_0. phosphatidylglycerol phosphate phosphatase (n-C18:1) (EC 3.1.3.27), encoded by fig|287.6618.peg.958.
- H2O + 2-octadecanoyl-sn-glycerol 3-phosphate <=> 2 H+ + Glycerol-3-phosphate + ocdca in the cytosol_0. Lysophospholipase L2 (2-acylglycerophosphotidate, n-C18:0) (EC 3.1.1.5), encoded by fig|287.6618.peg.318 or fig|287.6618.peg.1751.
- Glycerol-3-phosphate + Q <=> Glycerone-phosphate + QH2 in the cytosol_0. sn-glycerol 3-phosphate:ubiquinone oxidoreductase (EC 1.1.5.3), encoded by fig|287.6618.peg.5707.
- Glycerol-3-phosphate + Chinone <=> Glycerone-phosphate + Quinol in the cytosol_0. sn-glycerol 3-phosphate:quinone oxidoreductase (EC 1.1.5.3), encoded by fig|287.6618.peg.5707.
- H2O + Glycerone-phosphate => Phosphate + Glycerone in the cytosol_0. Glycerone phosphate phosphohydrolase (alkaline optimum) (EC 3.1.3.1, 3.1.3.2), encoded by fig|287.6618.peg.1757.
- H2O + 2-hexadec-9-enoyl-sn-glycerol 3-phosphate <=> 2 H+ + Glycerol-3-phosphate + hexadecenoate in the cytosol_0. Lysophospholipase L2 (2-acylglycerophosphotidate, n-C16:1) (EC 3.1.1.5), encoded by fig|287.6618.peg.1751 or fig|287.6618.peg.318.